glycogen biosynthesis I (from ADP-D-Glucose) in an organism or community that the file does not name
Subsystem of BA (cumbof/muODE), a genome-scale metabolic model of an organism or community that the file does not name. It holds 8 reactions and 3 genes.

1. ATP:alpha-D-glucose-1-phosphate adenylyltransferase (rxn00695_c0), EC 2.7.7.27
   ATP + Glucose-1-phosphate <=> PPi + ADPglucose  (cytosol)
   Genes: AP009256_1_739

2. alpha-D-Glucose 1-phosphate 1,6-phosphomutase (rxn00704_c0), EC 5.4.2.2
   Glucose-1-phosphate <=> D-glucose-6-phosphate  (cytosol)
   Genes: AP009256_1_376

3. D-Ribose 1,5-phosphomutase (rxn00778_c0), EC 5.4.2.2
   Ribose 1-phosphate <=> ribose-5-phosphate  (cytosol)
   Genes: AP009256_1_376

4. alpha-D-Hexose 1-phosphate 1,6-phosphomutase (rxn02379_c0), EC 5.4.2.2
   alpha-D-Hexose 1-phosphate <=> alpha-D-Hexose 6-phosphate  (cytosol)
   Genes: AP009256_1_376

5. 1,4-alpha-glucan branching enzyme (glycogen -> bglycogen) (rxn08605_c0), EC 2.4.1.18
   branching glycogen => Glycogen  (cytosol)
   Genes: AP009256_1_688

6. 1,4-alpha-glucan branching enzyme (rxn09399_c0), EC 2.4.1.18
   Amylose <=> Glycogen  (cytosol)
   Genes: AP009256_1_688

7. alpha-D-glucose 1,6-phosphomutase (rxn12204_c0), EC 5.4.2.2
   Glucose-1-phosphate <=> beta-D-Glucose 6-phosphate  (cytosol)
   Genes: AP009256_1_376

8. D-Ribose 1,5-phosphomutase (rxn15115_c0), EC 5.4.2.2
   Ribose 1-phosphate <=> alpha-D-Ribose 5-phosphate  (cytosol)
   Genes: AP009256_1_376